Pentose and glucuronate interconversions in Francisella tularensis subsp. tularensis (strain FSC 198)
Subsystem of Path2Models BMID000000141164, a genome-scale metabolic model of Francisella tularensis subsp. tularensis (strain FSC 198). It holds 3 reactions and 3 genes.
The model assigns no subsystems; reactions are grouped by the KEGG pathway of their KEGG reaction, so a group may be only a fragment of its pathway. Arrows are two-way because the pipeline did not curate directions.

reaction | equation | compartment | EC | gene rule | PMID
D-Ribulose-5-phosphate 3-epimerase | D-xylulose 5-phosphate(2-) <-> D-ribulose 5-phosphate(2-) | intracellular | 5.1.3.1 | FTF0789 | -
UTP:alpha-D-glucose-1-phosphate uridylyltransferase | H(+) + diphosphate(3-) + UDP-D-glucose(2-) <-> H(+) + UTP (3-) + alpha-D-glucose 1-phosphate(2-) | intracellular | 2.7.7.9 | FTF0757 | -
2,5-dioxopentanoate:NADP+ 5-oxidoreductase | H2O + NADP(+) + 2,5-dioxopentanoate <-> 2 H(+) + 2-oxoglutarate + NADPH | intracellular | 1.2.1.-, 1.2.1.26, 1.2.1.3 | FTF0552 | -

Genes: FTF0789, FTF0757, FTF0552